Membrane Lipid Metabolism in an organism or community that the file does not name
Subsystem of modelGb7_bin9 (Angione-Lab/XTREAM-WP2-metabolic-modelling), a genome-scale metabolic model of an organism or community that the file does not name. It holds 30 reactions and 10 genes.
The model file names no subsystems; reactions are grouped by the subsystem or pathway that their identifiers have in BiGG, VMH, KEGG or MetaCyc, so a group may be only a fragment of its pathway.

- FAD + Hexanoyl-CoA (n-C6:0CoA) ⇌ FADH2 + Trans-Hex-2-enoyl-CoA in the cytosol. Acyl-CoA dehydrogenase (hexanoyl-CoA) (EC 1.3.99.3), encoded by NODE_16456_length_5508_cov_46_674308 or NODE_30249_length_3920_cov_51_484088 or NODE_30840_length_3876_cov_53_618163 or NODE_76246_length_2252_cov_43_654984.
- (S)-3-Hydroxyhexanoyl-CoA ⇌ H2O + Trans-Hex-2-enoyl-CoA in the cytosol. 3-hydroxyacyl-CoA dehydratase (3-hydroxyhexanoyl-CoA) (EC 4.2.1.17, 4.2.1.74), encoded by NODE_110699_length_1775_cov_55_852326 or NODE_21807_length_4720_cov_51_914898.
- FAD + Octanoyl-CoA (n-C8:0CoA) ⇌ FADH2 + Trans-Oct-2-enoyl-CoA in the cytosol. Acyl-CoA dehydrogenase (octanoyl-CoA) (EC 1.3.3.6, 1.3.8.7, 1.3.8.8, 1.3.99.-, 1.3.99.3), encoded by NODE_16456_length_5508_cov_46_674308 or NODE_30840_length_3876_cov_53_618163 or NODE_76246_length_2252_cov_43_654984.
- (S)-3-Hydroxyoctanoyl-CoA ⇌ H2O + Trans-Oct-2-enoyl-CoA in the cytosol. 3-hydroxyacyl-CoA dehydratase (3-hydroxyoctanoyl-CoA) (EC 4.2.1.17, 4.2.1.74), encoded by NODE_110699_length_1775_cov_55_852326 or NODE_21807_length_4720_cov_51_914898.
- Decanoyl-CoA (n-C10:0CoA) + FAD ⇌ Trans-Dec-2-enoyl-CoA + FADH2 in the cytosol. Acyl-CoA dehydrogenase (decanoyl-CoA) (EC 1.3.99.3), encoded by NODE_16456_length_5508_cov_46_674308 or NODE_30840_length_3876_cov_53_618163 or NODE_76246_length_2252_cov_43_654984.
- (S)-3-Hydroxydecanoyl-CoA ⇌ Trans-Dec-2-enoyl-CoA + H2O in the cytosol. 3-hydroxyacyl-CoA dehydratase (3-hydroxydecanoyl-CoA) (EC 4.2.1.17, 4.2.1.74), encoded by NODE_110699_length_1775_cov_55_852326 or NODE_21807_length_4720_cov_51_914898.
- Dodecanoyl-CoA (n-C12:0CoA) + FAD ⇌ Trans-Dodec-2-enoyl-CoA + FADH2 in the cytosol. Acyl-CoA dehydrogenase (dodecanoyl-CoA) (EC 1.3.3.6, 1.3.8.7, 1.3.8.8, 1.3.99.-, 1.3.99.3), encoded by NODE_16456_length_5508_cov_46_674308 or NODE_30840_length_3876_cov_53_618163 or NODE_76246_length_2252_cov_43_654984.
- (S)-3-Hydroxydodecanoyl-CoA ⇌ Trans-Dodec-2-enoyl-CoA + H2O in the cytosol. 3-hydroxyacyl-CoA dehydratase (3-hydroxydodecanoyl-CoA) (EC 4.2.1.17, 4.2.1.74), encoded by NODE_110699_length_1775_cov_55_852326 or NODE_21807_length_4720_cov_51_914898.
- FAD + Tetradecanoyl-CoA (n-C14:0CoA) ⇌ FADH2 + Trans-Tetradec-2-enoyl-CoA in the cytosol. Acyl-CoA dehydrogenase (tetradecanoyl-CoA) (EC 1.3.3.6, 1.3.8.7, 1.3.8.8, 1.3.8.9, 1.3.99.-, 1.3.99.3), encoded by NODE_16456_length_5508_cov_46_674308 or NODE_30840_length_3876_cov_53_618163 or NODE_76246_length_2252_cov_43_654984.
- Tetradecenoyl-CoA (n-C14:1CoA) ⇌ Trans-Tetradec-2-enoyl-CoA in the cytosol. 3-cis-2-trans-enoyl-CoA isomerase (EC 5.3.3.8), encoded by NODE_110699_length_1775_cov_55_852326 or NODE_21807_length_4720_cov_51_914898.
- (S)-3-Hydroxytetradecanoyl-CoA ⇌ H2O + Trans-Tetradec-2-enoyl-CoA in the cytosol. 3-hydroxyacyl-CoA dehydratase (3-hydroxytetradecanoyl-CoA) (EC 4.2.1.17, 4.2.1.74), encoded by NODE_110699_length_1775_cov_55_852326 or NODE_21807_length_4720_cov_51_914898.
- FAD + Stearoyl-CoA (n-C18:0CoA) ⇌ FADH2 + Trans-Octadec-2-enoyl-CoA in the cytosol. Acyl-CoA dehydrogenase (octadecanoyl-CoA), encoded by NODE_16456_length_5508_cov_46_674308 or NODE_30840_length_3876_cov_53_618163 or NODE_76246_length_2252_cov_43_654984.
- Octadecenoyl-CoA (n-C18:1CoA) ⇌ Trans-Octadec-2-enoyl-CoA in the cytosol. 3-cis-2-trans-enoyl-CoA isomerase (EC 5.3.3.8), encoded by NODE_110699_length_1775_cov_55_852326 or NODE_21807_length_4720_cov_51_914898.
- (S)-3-Hydroxyoctadecanoyl-CoA ⇌ H2O + Trans-Octadec-2-enoyl-CoA in the cytosol. 3-hydroxyacyl-CoA dehydratase (3-hydroxyoctadecanoyl-CoA) (EC 4.2.1.134, 4.2.1.17), encoded by NODE_110699_length_1775_cov_55_852326 or NODE_21807_length_4720_cov_51_914898.
- Hexadecenoyl-CoA (n-C16:1CoA) ⇌ Trans-Hexadec-2-enoyl-CoA in the cytosol. 3-cis-2-trans-enoyl-CoA isomerase (EC 5.3.3.8), encoded by NODE_110699_length_1775_cov_55_852326 or NODE_21807_length_4720_cov_51_914898.
- FAD + Palmitoyl-CoA (n-C16:0CoA) ⇌ FADH2 + Trans-Hexadec-2-enoyl-CoA in the cytosol. Acyl-CoA dehydrogenase (hexadecanoyl-CoA) (EC 1.3.3.6, 1.3.8.7, 1.3.8.8, 1.3.8.9, 1.3.99.-, 1.3.99.3), encoded by NODE_16456_length_5508_cov_46_674308 or NODE_30840_length_3876_cov_53_618163 or NODE_76246_length_2252_cov_43_654984.
- (S)-3-Hydroxyhexadecanoyl-CoA ⇌ H2O + Trans-Hexadec-2-enoyl-CoA in the cytosol. 3-hydroxyacyl-CoA dehydratase (3-hydroxyhexadecanoyl-CoA) (EC 4.2.1.17, 4.2.1.74), encoded by NODE_110699_length_1775_cov_55_852326 or NODE_21807_length_4720_cov_51_914898.
- (S)-3-Hydroxybutanoyl-CoA ⇌ Crotonoyl-CoA + H2O in the cytosol. 3-hydroxyacyl-CoA dehydratase (3-hydroxybutanoyl-CoA) (EC 4.2.1.150, 4.2.1.17, 4.2.1.55), encoded by NODE_110699_length_1775_cov_55_852326 or NODE_21807_length_4720_cov_51_914898.
- Crotonoyl-CoA + FADH2 → Butanoyl-CoA + FAD in the cytosol. Acyl-CoA dehydrogenase (butanoyl-CoA), encoded by NODE_30249_length_3920_cov_51_484088.
- Acetyl-CoA + Butanoyl-CoA ⇌ 3-Oxohexanoyl-CoA + CoA in the cytosol. Acetyl-CoA C-acyltransferase (butanoyl-CoA) (r) (EC 2.3.1.16, 2.3.1.9), no gene assigned.
- 3-Oxohexanoyl-CoA + H+ + NADH ⇌ (S)-3-Hydroxyhexanoyl-CoA + NAD+ in the cytosol. 3-hydroxyacyl-CoA dehydrogenase (3-oxohexanoyl-CoA) (EC 1.1.1.211, 1.1.1.35), no gene assigned.
- Butanoyl-CoA + FAD → Crotonoyl-CoA + FADH2 in the cytosol. Acyl-CoA dehydrogenase (butanoyl-CoA) (EC 1.3.3.6, 1.3.8.1, 1.3.8.7, 1.3.99.-, 1.3.99.3), encoded by NODE_16456_length_5508_cov_46_674308 or NODE_30249_length_3920_cov_51_484088 or NODE_30840_length_3876_cov_53_618163 or NODE_76246_length_2252_cov_43_654984.
- 3-Oxododecanoyl-CoA + H+ + NADH ⇌ (S)-3-Hydroxydodecanoyl-CoA + NAD+ in the cytosol. 3-hydroxyacyl-CoA dehydrogenase (3-oxododecanoyl-CoA) (EC 1.1.1.211, 1.1.1.35), no gene assigned.
- (S)-3-Hydroxyoctadecanoyl-CoA + NAD+ → 3-Oxooctadecanoyl-CoA + H+ + NADH in the cytosol. 3-hydroxyacyl-CoA dehydrogenase (3-oxooctadecanoyl-CoA) (EC 1.1.1.35), encoded by NODE_110699_length_1775_cov_55_852326.
- 3-Oxooctadecanoyl-CoA + CoA ⇌ Acetyl-CoA + Palmitoyl-CoA (n-C16:0CoA) in the cytosol. Acetyl-CoA acyltransferase (hexadecanoyl-CoA), (r), no gene assigned.
- 2 Acetyl-CoA ⇌ Acetoacetyl-CoA + CoA in the cytosol. Acetyl-CoA C-acetyltransferase (EC 2.3.1.9), encoded by NODE_67660_length_2426_cov_49_551666.
- Acetyl-CoA + ATP + Bicarbonate → ADP + H+ + Malonyl CoA + Phosphate in the cytosol. Acetyl-CoA carboxylase (EC 6.4.1.2), encoded by NODE_2572_length_14103_cov_48_651125.
- Acyl carrier protein + Malonyl CoA ⇌ CoA + Malonyl-[acyl-carrier protein] in the cytosol. Malonyl-CoA-ACP transacylase (EC 2.3.1.-, 2.3.1.0, 2.3.1.39, 2.3.1.85, 2.3.1.86), encoded by NODE_3778_length_11753_cov_42_764575.
- Acetyl-CoA + Oxalate ⇌ Acetate + Oxalyl-CoA in the cytosol. Acetyl-CoA:oxalate CoA-transferase, encoded by NODE_192_length_41124_cov_44_282378.
- 3-Hydroxypentoyl-CoA ⇌ H2O + Pent-2-enoyl-CoA in the cytosol. 3-hydroxyacyl-CoA dehydratase (3-hydroxypentanoyl-CoA), encoded by NODE_110699_length_1775_cov_55_852326 or NODE_21807_length_4720_cov_51_914898.